AGORA2 Ruminiclostridium thermocellum AD2: Ubiquinone and other terpenoid-quinone biosynthesis
Organism: Ruminiclostridium thermocellum AD2
13 reactions.

reaction | equation | compartment | EC | gene rule | PMID
Chorismate pyruvate lyase | chorismate => 4-hydroxybenzoate + Pyruvate | cytosol | 4.1.3.40 | - | -
Hydroxybenzoate octaprenyltransferase | 4-hydroxybenzoate + all-trans-Octaprenyl diphosphate => 3-Octaprenyl-4-hydroxybenzoate + Diphosphate | cytosol | 2.5.1.39 | - | -
Octaprenyl-hydroxybenzoate decarboxylase | 3-Octaprenyl-4-hydroxybenzoate + H+ => 2-Octaprenylphenol + CO2 | cytosol | 4.1.1.- | - | -
2-Octaprenylphenol hydroxylase (anaerobic) | 2-Octaprenylphenol + 2 ATP + 3 H2O + NAD+ => 2-Octaprenyl-6-hydroxyphenol + 2 ADP + 3 H+ + NADH + 2 phosphate | cytosol | - | - | -
2-octaprenyl-6-hydroxyphenol methylase | 2-Octaprenyl-6-hydroxyphenol + S-Adenosyl-L-methionine => 2-Octaprenyl-6-methoxyphenol + S-Adenosyl-L-homocysteine + H+ | cytosol | 2.1.1.222, 2.1.1.64 | - | -
2-octaprenyl-6-methoxyphenol hydroxylase (anaerobic) | 2-Octaprenyl-6-methoxyphenol + 2 ATP + 3 H2O + NAD+ => 2-Octaprenyl-6-methoxy-1,4-benzoquinol + 2 ADP + 3 H+ + NADH + 2 phosphate | cytosol | 1.14.13.- | - | -
2-Octaprenyl-6-methoxy-benzoquinol methylase | 2-Octaprenyl-6-methoxy-1,4-benzoquinol + S-Adenosyl-L-methionine => 2-Octaprenyl-3-methyl-6-methoxy- 1,4-benzoquinol + S-Adenosyl-L-homocysteine + H+ | cytosol | 2.1.1.201 | - | -
2-Octaprenyl-3-methyl-6-methoxy-1,4-benzoquinol hydroxylase (anaerobic) | 2-Octaprenyl-3-methyl-6-methoxy- 1,4-benzoquinol + 2 ATP + 3 H2O + NAD+ => 2-Octaprenyl-3-methyl-5-hydroxy-6-methoxy-1,4-benzoquinol + 2 ADP + 3 H+ + NADH + 2 phosphate | cytosol | 1.14.13.- | - | -
3-Dimethylubiquinonol 3-methyltransferase | 2-Octaprenyl-3-methyl-5-hydroxy-6-methoxy-1,4-benzoquinol + S-Adenosyl-L-methionine => S-Adenosyl-L-homocysteine + H+ + Ubiquinol-8 | cytosol | 2.1.1.64 | - | -
S-adenosylmethione:2-demthylmenaquinone methyltransferase (menaquinone 7), reversed | S-Adenosyl-L-homocysteine + H+ + Menaquinone 7 => 2-Demethylmenaquinone 7 + S-Adenosyl-L-methionine | cytosol | 2.1.1.163 | - | -
1,4-dihydroxy-2-naphthoate polyprenyltransferase | 2-Demethylmenaquinone 7 + CO2 + NADH + Diphosphate => 1,4-Dihydroxy-2-naphthoate + all-trans-Heptaprenyl diphosphate + NAD+ | cytosol | 2.5.1.74 | - | -
1,4-dihydroxy-2-naphthoate octaprenyltransferase | 1,4-Dihydroxy-2-naphthoate + H+ + all-trans-Octaprenyl diphosphate => 2-Demethylmenaquinol 8 + CO2 + Diphosphate | cytosol | 2.5.1.74 | - | -
S-adenosylmethione:2-demthylmenaquinone methyltransferase (menaquinone 8) | 2-Demethylmenaquinone 8 + S-Adenosyl-L-methionine => S-Adenosyl-L-homocysteine + H+ + Menaquinone 8 | cytosol | - | - | -